Aminobenzoate degradation in Edwardsiella tarda C07 087
Subsystem of AGORA2 Edwardsiella tarda C07 087, a genome-scale metabolic model of Edwardsiella tarda C07 087, version 2.01. It holds 5 reactions and 10 genes.

1. 4 Hydroxybenzaldehyde NADP oxidoreductase
   4-Hydroxybenzaldehyde (iJN746) + Water + Nicotinamide adenine dinucleotide phosphate → 4-hydroxybenzoate + 2 proton + Nicotinamide adenine dinucleotide phosphate - reduced  (cytosol)
   Genes: epd [WP_012849780.1]
   MetaNetX MNXR10055

2. 4 hydroxybenzoate carboxy lyase phenol forming
   4-hydroxybenzoate + proton ⇌ Carbon dioxide + Phenol  (cytosol)
   Genes: L1P05_RS09280 [WP_012848770.1] or WP_051065060.1 or ETAC_RS08855 or ETAC_RS01510
   MetaNetX MNXR7063

3. 4-Nitrophenyl phosphate phosphohydrolase, EC 3.1.3.1, 3.1.3.2, 3.1.3.41
   4-nitrophenyl phosphate(2-) + Water → proton + hydrogenphosphate + 4-Hydroxynitrobenzene, p-Nitrophenol  (cytosol)
   Genes: (ETAC_RS13950 or WP_015462251.1) or WP_015460645.1
   MetaNetX MNXR6332

4. ATP:anthranilate N-adenylyltransferase
   anthranilate + ATP ⇌ N-Adenylylanthranilate + Diphosphate  (cytosol)
   Genes: ETAC_RS03625

5. Dihydrophloroglucinol hydrolase
   Dihydrophloroglucinol + Water ⇌ 3-Hydroxy-5-oxohexanoate + proton  (cytosol)
   Genes: ETAC_RS09150

Genes: epd, L1P05_RS09280, WP_051065060.1, ETAC_RS08855, ETAC_RS01510, ETAC_RS13950, WP_015462251.1, WP_015460645.1, ETAC_RS03625, ETAC_RS09150